One subsystem of SRR9222072.asm1 (Gibbons-Lab/2021_microbiome_course_data), a genome-scale metabolic model of an organism or community that the file does not name: 102 reactions and 89 genes.
The model file names no subsystems; reactions are grouped by the subsystem or pathway that their identifiers have in BiGG, VMH, KEGG or MetaCyc, so a group may be only a fragment of its pathway.

reaction | equation | compartment | EC | gene rule | PMID
P-aminobenzoyl-glutamate hydrolase | 4-aminobenzoyl-glutamate + H2O <=> 4-Aminobenzoate + L-Glutamate | cytosol | - | k79_104_207 and k79_29_32 | -
Dihydropteroate synthase | 4-Aminobenzoate + 6-hydroxymethyl-dihydropterin pyrophosphate => Dihydropteroate + Diphosphate | cytosol | 2.5.1.15 | k79_30_26 | -
Dihydrofolate synthase | ATP + Dihydropteroate + L-Glutamate => ADP + 7,8-Dihydrofolate + H+ + Phosphate | cytosol | 6.3.2.12, 6.3.2.17 | k79_83_42 | -
Dihydrofolate reductase | 7,8-Dihydrofolate + H+ + Nicotinamide adenine dinucleotide phosphate - reduced <=> Nicotinamide adenine dinucleotide phosphate + 5,6,7,8-Tetrahydrofolate | cytosol | 1.5.1.3 | k79_104_226 or k79_30_26 or k79_37_38 or k79_73_53 or k79_73_54 | -
Glutamyl-tRNA synthetase | ATP + L-Glutamate + TRNA (Glu) => AMP + L-Glutamyl-tRNA(Glu) + Diphosphate | cytosol | 6.1.1.17, 6.1.1.24 | k79_104_10 or k79_116_9 | -
Glutamyl-tRNA reductase | L-Glutamyl-tRNA(Glu) + H+ + Nicotinamide adenine dinucleotide phosphate - reduced => L-Glutamate 1-semialdehyde + Nicotinamide adenine dinucleotide phosphate + TRNA (Glu) | cytosol | 1.2.1.70 | k79_50_1 | -
Glutamate-1-semialdehyde aminotransferase | L-Glutamate 1-semialdehyde <=> 5-Amino-4-oxopentanoate | cytosol | 5.4.3.8 | k79_50_2 | -
Porphobilinogen synthase | 2 5-Amino-4-oxopentanoate => 2 H2O + H+ + Porphobilinogen | cytosol | 4.2.1.24 | k79_50_6 | -
Hydroxymethylbilane synthase | H2O + 4 Porphobilinogen => Hydroxymethylbilane + 4 Ammonium | cytosol | 2.5.1.61, 4.3.1.8 | k79_50_4 | -
Uroporphyrinogen-III synthase | Hydroxymethylbilane => H2O + Uroporphyrinogen III | cytosol | 4.2.1.75 | k79_50_5 | -
Uroporphyrinogen methyltransferase | 2 S-Adenosyl-L-methionine + Uroporphyrinogen III => 2 S-Adenosyl-L-homocysteine + Dihydrosirohydrochlorin + H+ | cytosol | 2.1.1.107 | k79_50_5 or (k79_50_5 and k79_50_7) | -
Sirohydrochlorin dehydrogenase (NAD) | Dihydrosirohydrochlorin + Nicotinamide adenine dinucleotide => H+ + Nicotinamide adenine dinucleotide - reduced + Sirohydrochlorin | cytosol | 1.3.1.76 | k79_50_5 or k79_50_7 or (k79_50_5 and k79_50_7) | -
Sirohydrochlorin ferrochelatase | Fe2+ + Sirohydrochlorin => 3 H+ + Siroheme | cytosol | 4.99.1.4 | k79_50_5 or k79_50_7 or (k79_50_5 and k79_50_7) | -
Uroporphyrinogen decarboxylase (uroporphyrinogen III) | 4 H+ + Uroporphyrinogen III => 4 CO2 + Coproporphyrinogen III | cytosol | 4.1.1.37 | - | -
Coproporphyrinogen oxidase (O2 required) | Coproporphyrinogen III + 2 H+ + O2 => 2 CO2 + 2 H2O + Protoporphyrinogen IX | cytosol | 1.3.3.3 | k79_110_49 or k79_28_117 | -
Oxygen Independent coproporphyrinogen-III oxidase | 2 S-Adenosyl-L-methionine + Coproporphyrinogen III => 2 CO2 + 2 5'-Deoxyadenosine + 2 L-Methionine + Protoporphyrinogen IX | cytosol | 1.3.98.3, 1.3.99.22 | k79_110_49 or k79_28_117 | -
5'-deoxyadenosine nuclosidase | 5'-Deoxyadenosine + H2O => 5'-deoxyribose + Adenine | cytosol | - | k79_110_17 | -
Pyridoxal 5-phosphate synthase | Glyceraldehyde 3-phosphate + L-Glutamine + D-Ribulose 5-phosphate <=> L-Glutamate + 3 H2O + H+ + Phosphate + Pyridoxal 5'-phosphate | cytosol | 4.3.3.6 | k79_116_52 or (k79_116_52 and k79_116_53) | -
D-alanine transaminase | D-Alanine + Pyridoxal 5'-phosphate => Pyridoxamine 5'-phosphate + Pyruvate | cytosol | - | k79_41_27 | -
Hypothetical enyme | H2O + Pyridoxamine 5'-phosphate => Phosphate + Pyridoxamine | cytosol | 3.1.3.74 | - | -
1-deoxy-D-xylulose 5-phosphate synthase | Glyceraldehyde 3-phosphate + H+ + Pyruvate => CO2 + 1-deoxy-D-xylulose 5-phosphate | cytosol | 2.2.1.7 | k79_12_92 or k79_37_11 | -
1-deoxy-D-xylulose reductoisomerase | 1-deoxy-D-xylulose 5-phosphate + H+ + Nicotinamide adenine dinucleotide phosphate - reduced => 2-C-methyl-D-erythritol 4-phosphate + Nicotinamide adenine dinucleotide phosphate | cytosol | 1.1.1.267 | k79_92_21 | -
2-C-methyl-D-erythritol 4-phosphate cytidylyltransferase | 2-C-methyl-D-erythritol 4-phosphate + CTP + H+ => 4-(cytidine 5'-diphospho)-2-C-methyl-D-erythritol + Diphosphate | cytosol | 2.7.7.60 | k79_104_3 or k79_104_8 | -
4-(cytidine 5'-diphospho)-2-C-methyl-D-erythritol kinase | 4-(cytidine 5'-diphospho)-2-C-methyl-D-erythritol + ATP => 2-phospho-4-(cytidine 5'-diphospho)-2-C-methyl-D-erythritol + ADP + H+ | cytosol | 2.7.1.148 | k79_87_20 | -
2-C-methyl-D-erythritol 2,4-cyclodiphosphate synthase | 2-phospho-4-(cytidine 5'-diphospho)-2-C-methyl-D-erythritol => 2-C-methyl-D-erythritol 2,4-cyclodiphosphate + CMP | cytosol | 4.6.1.12 | k79_104_8 | -
2C-methyl-D-erythritol 2,4 cyclodiphosphate dehydratase | 2-C-methyl-D-erythritol 2,4-cyclodiphosphate + Nicotinamide adenine dinucleotide - reduced => 1-hydroxy-2-methyl-2-(E)-butenyl 4-diphosphate + H2O + Nicotinamide adenine dinucleotide | cytosol | - | k79_50_90 | -
1-hydroxy-2-methyl-2-(E)-butenyl 4-diphosphate reductase (dmpp) | 1-hydroxy-2-methyl-2-(E)-butenyl 4-diphosphate + H+ + Nicotinamide adenine dinucleotide - reduced => Dimethylallyl diphosphate + H2O + Nicotinamide adenine dinucleotide | cytosol | 1.17.1.2 | k79_50_84 or k79_73_29 | -
Dimethylallyltranstransferase | Dimethylallyl diphosphate + Isopentenyl diphosphate => Geranyl diphosphate + Diphosphate | cytosol | 2.5.1.1 | k79_12_91 or k79_83_77 | -
Geranyltranstransferase | Geranyl diphosphate + Isopentenyl diphosphate => Farnesyl diphosphate + Diphosphate | cytosol | 2.5.1.10 | k79_12_91 or k79_83_77 or k79_92_19 | -
Octaprenyl pyrophosphate synthase | Farnesyl diphosphate + 5 Isopentenyl diphosphate => All-trans-Octaprenyl diphosphate + 5 Diphosphate | cytosol | 2.5.1.90 | k79_83_77 | -
1,4-dihydroxy-2-naphthoate octaprenyltransferase | 1,4-Dihydroxy-2-naphthoate + H+ + All-trans-Octaprenyl diphosphate => 2-Demethylmenaquinol 8 + CO2 + Diphosphate | cytosol | 2.5.1.74 | k79_37_55 and k79_37_56 | -
S-adenosylmethione:2-demthylmenaquinole methyltransferase (menaquinone 8) | 2-Demethylmenaquinol 8 + S-Adenosyl-L-methionine => S-Adenosyl-L-homocysteine + H+ + Menaquinol 8 | cytosol | 2.1.1.163 | - | -
Hydroxybenzoate octaprenyltransferase | 4-Hydroxybenzoate + All-trans-Octaprenyl diphosphate => 3-Octaprenyl-4-hydroxybenzoate + Diphosphate | cytosol | 2.5.1.39 | - | -
Octaprenyl-hydroxybenzoate decarboxylase | 3-Octaprenyl-4-hydroxybenzoate + H+ => 2-Octaprenylphenol + CO2 | cytosol | 4.1.1.98 | k79_37_54 or k79_37_56 or (k79_37_54 and k79_37_56) | -
2-Octaprenylphenol hydroxylase | 2-Octaprenylphenol + 0.5 O2 => 2-Octaprenyl-6-hydroxyphenol | cytosol | - | - | -
Undecaprenyl diphosphate synthase | Farnesyl diphosphate + 8 Isopentenyl diphosphate + H+ => 8 Diphosphate + Undecaprenyl diphosphate | cytosol | 2.5.1.31 | k79_92_19 or (k79_83_77 and k79_92_19) | -
1-hydroxy-2-methyl-2-(E)-butenyl 4-diphosphate reductase (ipdp) | 1-hydroxy-2-methyl-2-(E)-butenyl 4-diphosphate + H+ + Nicotinamide adenine dinucleotide - reduced => H2O + Isopentenyl diphosphate + Nicotinamide adenine dinucleotide | cytosol | 1.17.1.2 | k79_50_84 or k79_73_29 | -
Thiazole phosphate synthesis | ATP + L-Cysteine + 1-deoxy-D-xylulose 5-phosphate + L-Tyrosine => 4-Hydroxy-benzyl alcohol + 4-Methyl-5-(2-phosphoethyl)-thiazole + L-Alanine + AMP + CO2 + H2O + H+ + Diphosphate | cytosol | - | k79_28_33 or k79_28_34 or k79_51_30 | -
Thiamine-phosphate diphosphorylase | 2-Methyl-4-amino-5-hydroxymethylpyrimidine diphosphate + 4-Methyl-5-(2-phosphoethyl)-thiazole + H+ => Diphosphate + Thiamin monophosphate | cytosol | 2.5.1.3 | k79_121_98 or k79_121_99 | -
Thiamine-phosphate kinase | ATP + Thiamin monophosphate => ADP + Thiamine diphosphate | cytosol | 2.7.4.16 | - | -
Thiamin pyrophosphatase | H2O + Thiamine diphosphate => H+ + Phosphate + Thiamin monophosphate | cytosol | 3.6.1.-, 3.6.1.15 | k79_28_12 | -
Alanine transaminase | L-Alanine + Pyridoxal 5'-phosphate => Pyridoxamine 5'-phosphate + Pyruvate | cytosol | - | k79_41_27 | -
Pyridoxal 5-phosphate phosphatase | H2O + Pyridoxal 5'-phosphate => Phosphate + Pyridoxal | cytosol | 3.1.3.74 | k79_121_44 or k79_87_37 | -
4-aminobenzoate synthase | 4-amino-4-deoxychorismate => 4-Aminobenzoate + H+ + Pyruvate | cytosol | 4.1.3.38 | k79_110_23 | -
Adenosyl cobinamide kinase | Adenosyl cobinamide + ATP => Adenosyl cobinamide phosphate + ADP + H+ | cytosol | 2.7.1.156 | k79_60_55 | -
5-amino-6-(5-phosphoribosylamino)uracil reductase | 5-Amino-6-(5'-phosphoribosylamino)uracil + H+ + Nicotinamide adenine dinucleotide phosphate - reduced => 5-Amino-6-(5'-phosphoribitylamino)uracil + Nicotinamide adenine dinucleotide phosphate | cytosol | 1.1.1.193 | k79_78_8 | -
Pyrimidine phosphatase | 5-Amino-6-(5'-phosphoribitylamino)uracil + H2O => 4-(1-D-Ribitylamino)-5-aminouracil + Phosphate | cytosol | 3.1.3.-, 3.1.3.104 | k79_117_53 | -
3,4-Dihydroxy-2-butanone-4-phosphate synthase | D-Ribulose 5-phosphate => 3,4-dihydroxy-2-butanone 4-phosphate + Formate | cytosol | 4.1.99.12 | - | -
Dihydromonapterin reductase | Dihydromonapterin + H+ + Nicotinamide adenine dinucleotide phosphate - reduced => Nicotinamide adenine dinucleotide phosphate + Tetrahydromonapterin | cytosol | - | k79_37_38 | -
Erythrose 4-phosphate dehydrogenase | D-Erythrose 4-phosphate + H2O + Nicotinamide adenine dinucleotide <=> 4-Phospho-D-erythronate + 2 H+ + Nicotinamide adenine dinucleotide - reduced | cytosol | 1.2.1.72 | k79_104_85 | -
Erythronate 4-phosphate (4per) dehydrogenase | 4-Phospho-D-erythronate + Nicotinamide adenine dinucleotide <=> H+ + Nicotinamide adenine dinucleotide - reduced + 2-Oxo-3-hydroxy-4-phosphobutanoate | cytosol | 1.1.1.290 | k79_31_10 | -
Ferrochelatase | Fe2+ + Protoporphyrin => 2 H+ + Protoheme | cytosol | 4.99.1.1 | - | -
GDP diphosphokinase | ATP + GDP => AMP + H+ + Guanosine 3',5'-bis(diphosphate) | cytosol | 2.7.6.5 | k79_117_68 or k79_73_91 | -
Guanosine-3',5'-bis(diphosphate) 3'-diphosphatase | H2O + Guanosine 3',5'-bis(diphosphate) => GDP + Diphosphate | cytosol | 3.1.7.2 | k79_117_68 or k79_73_91 | -
Glutathione oxidoreductase | Oxidized glutathione + H+ + Nicotinamide adenine dinucleotide phosphate - reduced <=> 2 Reduced glutathione + Nicotinamide adenine dinucleotide phosphate | cytosol | 1.8.1.7 | k79_104_173 or k79_84_1 | -
Glutathione hydralase (periplasmic) | Reduced glutathione + H2O => Cys Gly + L-Glutamate | periplasm | 3.4.19.13 | - | -
GTP cyclohydrolase I | GTP + H2O => 2-Amino-4-hydroxy-6-(erythro-1,2,3-trihydroxypropyl)dihydropteridine triphosphate + Formate + H+ | cytosol | 3.5.4.16 | k79_12_61 or k79_28_97 | -
Dihydroneopterin triphosphate pyrophosphatase | 2-Amino-4-hydroxy-6-(erythro-1,2,3-trihydroxypropyl)dihydropteridine triphosphate + H2O => Dihydroneopterin monophosphate + H+ + Diphosphate | cytosol | 3.6.1.67 | k79_121_113 or k79_32_8 or k79_60_75 or k79_97_3 | -
Dihydroneopterin monophosphate dephosphorylase | Dihydroneopterin monophosphate + H2O => Dihydroneopterin + Phosphate | cytosol | 3.6.1.- | k79_121_113 or k79_32_8 or k79_44_72 or k79_97_3 | -
Dihydroneopterin aldolase reversible | Dihydroneopterin <=> 6-hydroxymethyl dihydropterin + Glycolaldehyde | cytosol | 4.1.2.25 | - | -
6-hydroxymethyl-dihydropterin pyrophosphokinase | 6-hydroxymethyl dihydropterin + ATP => 6-hydroxymethyl-dihydropterin pyrophosphate + AMP + H+ | cytosol | 2.7.6.3 | k79_30_26 or k79_30_28 | -
GTP diphosphokinase | ATP + GTP => AMP + Guanosine 3'-diphosphate 5'-triphosphate + H+ | cytosol | 2.7.6.5 | k79_117_68 or k79_73_91 | -
Guanosine 3'-diphosphate 5'-triphosphate 3'-diphosphatase | Guanosine 3'-diphosphate 5'-triphosphate + H2O => GTP + Diphosphate | cytosol | 3.1.7.2 | k79_73_91 | -
Guanosine-5'-triphosphate,3'-diphosphate diphosphatase | Guanosine 3'-diphosphate 5'-triphosphate + H2O => H+ + Phosphate + Guanosine 3',5'-bis(diphosphate) | cytosol | 3.6.1.11, 3.6.1.40 | k79_121_33 | -
Hydroxyethylthiazole kinase | 4-Methyl-5-(2-hydroxyethyl)-thiazole + ATP => 4-Methyl-5-(2-phosphoethyl)-thiazole + ADP + H+ | cytosol | 2.7.1.50 | k79_121_97 or k79_121_98 | -
Hydroxymethylpyrimidine kinase (ATP) | 4-Amino-5-hydroxymethyl-2-methylpyrimidine + ATP => 4-Amino-2-methyl-5-phosphomethylpyrimidine + ADP + H+ | cytosol | 2.7.1.49 | k79_121_99 | -
Phosphomethylpyrimidine kinase | 4-Amino-2-methyl-5-phosphomethylpyrimidine + ATP => 2-Methyl-4-amino-5-hydroxymethylpyrimidine diphosphate + ADP | cytosol | 2.7.4.7 | k79_121_99 or k79_51_13 | -
2-Methyl-4-amino-5-hydroxymethylpyrimidine diphosphatase | 2-Methyl-4-amino-5-hydroxymethylpyrimidine diphosphate + H2O => 4-Amino-2-methyl-5-phosphomethylpyrimidine + H+ + Phosphate | cytosol | - | k79_121_44 | -
Isochorismate synthase | Chorismate <=> Isochorismate | cytosol | 5.4.4.2 | - | -
Isochorismatase | H2O + Isochorismate => 2,3-Dihydro-2,3-dihydroxybenzoate + Pyruvate | cytosol | 3.3.2.1 | k79_110_58 | -
2,3-dihydro-2,3-dihydroxybenzoate dehydrogenase | 2,3-Dihydro-2,3-dihydroxybenzoate + Nicotinamide adenine dinucleotide <=> 2,3-Dihydroxybenzoate + H+ + Nicotinamide adenine dinucleotide - reduced | cytosol | 1.3.1.28 | k79_104_226 or k79_118_55 | -
L threonine kinase | ATP + L-Threonine => ADP + H+ + L-Threonine O-3-phosphate | cytosol | 2.7.1.177 | k79_44_4 or k79_60_51 | -
L threonine phosphate decarboxylase | H+ + L-Threonine O-3-phosphate => D-1-Aminopropan-2-ol O-phosphate + CO2 | cytosol | 4.1.1.81 | k79_60_60 | -
NAD diphosphatase | H2O + Nicotinamide adenine dinucleotide => AMP + 2 H+ + NMN | cytosol | 3.6.1.22, 3.6.1.9 | k79_116_11 or k79_30_7 or k79_83_82 | -
Nicotinamide-nucleotide adenylyltransferase | ATP + H+ + NMN => Nicotinamide adenine dinucleotide + Diphosphate | cytosol | 2.7.7.1, 2.7.7.18 | k79_110_16 | -
Nicotinamide-nucleotide amidase | H2O + NMN => Ammonium + Nicotinate D-ribonucleotide | cytosol | 3.5.1.42 | k79_104_86 | -
NAD kinase | ATP + Nicotinamide adenine dinucleotide => ADP + H+ + Nicotinamide adenine dinucleotide phosphate | cytosol | 2.7.1.23 | k79_117_69 | -
NAD nucleosidase | H2O + Nicotinamide adenine dinucleotide => ADPribose + H+ + Nicotinamide | cytosol | 3.2.2.5, 3.2.2.6, 3.5.1.- | - | -
Nicotinamidase | H2O + Nicotinamide => Nicotinate + Ammonium | cytosol | 3.5.1.19 | - | -
Nicotinic acid mononucleotide pyrophosphorylase | ATP + H2O + Nicotinate + 5-Phospho-alpha-D-ribose 1-diphosphate => ADP + Nicotinate D-ribonucleotide + Phosphate + Diphosphate | cytosol | 6.3.4.21 | k79_110_59 | -
NAD synthase (nh3) | ATP + Deamino-NAD+ + Ammonium => AMP + H+ + Nicotinamide adenine dinucleotide + Diphosphate | cytosol | 6.3.1.5, 6.3.5.1 | k79_110_15 | -
Naphthoate synthase | O-Succinylbenzoyl-CoA => Coenzyme A + 1,4-Dihydroxy-2-naphthoate | cytosol | 4.1.3.36 | - | -
PDBL_3 | Dihydroxyacetone phosphate + L-Glutamine + D-Ribulose 5-phosphate => L-Glutamate + 3 H2O + H+ + Phosphate + Pyridoxal 5'-phosphate | cytosol | - | k79_116_52 and k79_116_53 | -
PDBL_4 | Dihydroxyacetone phosphate + L-Glutamine + Alpha-D-Ribose 5-phosphate => L-Glutamate + 3 H2O + H+ + Phosphate + Pyridoxal 5'-phosphate | cytosol | - | k79_116_52 and k79_116_53 | -
Riboflavin synthase | 2 6,7-Dimethyl-8-(1-D-ribityl)lumazine => 4-(1-D-Ribitylamino)-5-aminouracil + Riboflavin C17H20N4O6 | cytosol | 2.5.1.9 | - | -
Flavin reductase | H+ + Nicotinamide adenine dinucleotide phosphate - reduced + Riboflavin C17H20N4O6 => Nicotinamide adenine dinucleotide phosphate + Reduced riboflavin | cytosol | 1.5.1.30, 1.5.1.41 | k79_104_132 | -
Riboflavin kinase | ATP + Riboflavin C17H20N4O6 => ADP + FMN C17H19N4O9P + H+ | cytosol | 2.7.1.26 | k79_110_47 | -
FMN adenylyltransferase | ATP + FMN C17H19N4O9P + H+ => Flavin adenine dinucleotide oxidized + Diphosphate | cytosol | 2.7.7.2 | k79_110_47 | -
FMN reductase | FMN C17H19N4O9P + H+ + Nicotinamide adenine dinucleotide - reduced => Reduced FMN + Nicotinamide adenine dinucleotide | cytosol | 1.5.1.-, 1.5.1.36, 1.5.1.39, 1.5.1.41, 1.5.1.42 | k79_29_21 | -
FMN reductase | FMN C17H19N4O9P + H+ + Nicotinamide adenine dinucleotide phosphate - reduced => Reduced FMN + Nicotinamide adenine dinucleotide phosphate | cytosol | 1.5.1.-, 1.5.1.38, 1.5.1.39 | k79_104_132 or k79_29_21 or k79_78_17 | -
3-methyl-2-oxobutanoate hydroxymethyltransferase | 3-Methyl-2-oxobutanoate + H2O + 5,10-Methylenetetrahydrofolate => 2-Dehydropantoate + 5,6,7,8-Tetrahydrofolate | cytosol | 2.1.2.11 | - | -
2-dehydropantoate 2-reductase | 2-Dehydropantoate + H+ + Nicotinamide adenine dinucleotide phosphate - reduced => Nicotinamide adenine dinucleotide phosphate + (R)-Pantoate | cytosol | 1.1.1.169 | - | -
Pantothenate synthase | Beta-Alanine + ATP + (R)-Pantoate => AMP + H+ + (R)-Pantothenate + Diphosphate | cytosol | 6.3.2.1 | k79_73_30 | -
Pantothenate kinase | ATP + (R)-Pantothenate => D-4'-Phosphopantothenate + ADP + H+ | cytosol | 2.7.1.33 | k79_110_19 or k79_65_11 | -
Phosphopantothenate-cysteine ligase | D-4'-Phosphopantothenate + CTP + L-Cysteine => N-((R)-4-Phosphopantothenoyl)-L-cysteine + CMP + H+ + Diphosphate | cytosol | 6.3.2.5 | k79_65_10 | -
Phosphopantothenoylcysteine decarboxylase | N-((R)-4-Phosphopantothenoyl)-L-cysteine + H+ => CO2 + Pantetheine 4'-phosphate | cytosol | 4.1.1.36 | k79_65_10 | -
Pantetheine-phosphate adenylyltransferase | ATP + H+ + Pantetheine 4'-phosphate => Dephospho-CoA + Diphosphate | cytosol | 2.7.7.3 | k79_44_77 | -
Dephospho-CoA kinase | ATP + Dephospho-CoA => ADP + Coenzyme A + H+ | cytosol | 2.7.1.24 | k79_83_57 | -
Quinolinate synthase | Dihydroxyacetone phosphate + Iminoaspartate => 2 H2O + Phosphate + Quinolinate | cytosol | 2.5.1.72 | - | -
Nicotinate-nucleotide diphosphorylase (carboxylating) | 2 H+ + 5-Phospho-alpha-D-ribose 1-diphosphate + Quinolinate => CO2 + Nicotinate D-ribonucleotide + Diphosphate | cytosol | 2.4.2.19 | - | -
Pyridoxine 5-phosphate phosphatase | H2O + Pyridoxine 5'-phosphate => Phosphate + Pyridoxine | cytosol | 3.1.3.74 | k79_87_37 | -
Pyridoxine kinase | ATP + Pyridoxine => ADP + H+ + Pyridoxine 5'-phosphate | cytosol | 2.7.1.35 | - | -

Subsystem: Cofactor and Prosthetic Group Biosynthesis